One subsystem of AGORA2 Capnocytophaga ochracea DSM 7271, a genome-scale metabolic model of Capnocytophaga ochracea DSM 7271, version 2.01: 117 reactions and 14 genes.

reaction | equation | compartment | EC | gene rule | PMID
1-tetradecanoyl-sn-glycerol 3-phosphate O-acyltransferase (n-C12:0) | 1-acyl-sn-glycerol 3-phosphate(2-) + Dodecanoyl-ACP (n-C12:0ACP) → acyl carrier protein + 1,2-didodecanoyl-sn-glycerol 3-phosphate | cytosol | 2.3.1.51 | g.1959.peg.1824 | -
2-methylbutanoyl-CoA[acyl-carrier-protein] transferase | 2-methylbutanoyl-CoA(4-) + acyl carrier protein ⇌ 2-methylbutanoyl-ACP,2-methylbutyryl-ACP + CoA | cytosol | 2.3.1.180 | g.1959.peg.476 | -
14-methyl-hexa-decanoyl-ACP[acyl-carrier-protein] transferase | 14-methyl-hexa-decanoyl-ACP + CoA ⇌ acyl carrier protein + fa12coa,Anteiso-C17:0 CoA Anteisoheptadecanoyl-CoA | cytosol | 2.3.1.180 | g.1959.peg.476 | -
12-methyl-tetra-decanoyl-ACP[acyl-carrier-protein] transferase | 12-methyl-tetra-decanoyl-ACP + CoA ⇌ acyl carrier protein + fa4coa,Anteiso-C15:0 CoA Anteisopentadecanoyl-CoA | cytosol | 2.3.1.180 | g.1959.peg.476 | -
2-methylpropionyl-CoA[acyl-carrier-protein] transferase | acyl carrier protein + isobutyryl-CoA(4-) ⇌ 2-methylpropionyl-ACP,isobutyryl-ACP + CoA | cytosol | 2.3.1.180 | g.1959.peg.476 | -
14-methyl-pentadecanoyl-ACP[acyl-carrier-protein] transferase | 14-methyl-pentadecanoyl-ACP + CoA ⇌ acyl carrier protein + fa6coa,Iso-C16:0 CoA Isohexadecanoyl-CoA | cytosol | 2.3.1.180 | g.1959.peg.476 | -
15-methyl-hexa-decanoyl-ACP[acyl-carrier-protein] transferase | 15-methyl-hexa-decanoyl-ACP + CoA ⇌ acyl carrier protein + fa11coa, Iso-C17:0 CoA Isoheptadecanoyl-CoA | cytosol | 2.3.1.180 | g.1959.peg.476 | -
13-methyl-tetra-decanoyl-ACP[acyl-carrier-protein] transferase | 13-methyl-tetra-decanoyl-ACP + CoA ⇌ acyl carrier protein + fa3coa,Iso-C15:0 CoA Isopentadecanoyl-CoA | cytosol | 2.3.1.180 | g.1959.peg.476 | -
12-methyl-tridecanoyl-ACP[acyl-carrier-protein] transferase | 12-methyl-tridecanoyl-ACP + CoA ⇌ acyl carrier protein + fa1coa,Iso-C14:0 CoA Isotetradecanoyl-CoA | cytosol | 2.3.1.180 | g.1959.peg.476 | -
3-methylbutanoyl-CoA[acyl-carrier-protein] transferase | acyl carrier protein + Isovaleryl-CoA ⇌ 3-methylbutanoyl-ACP,isovaleryl-ACP + CoA | cytosol | 2.3.1.180 | g.1959.peg.476 | -
hexadecanoyl-ACP[acyl-carrier-protein] transferase | CoA + Palmitoyl-ACP (n-C16:0ACP) ⇌ acyl carrier protein + Palmitoyl-CoA (n-C16:0CoA) | cytosol | 2.3.1.180 | g.1959.peg.476 | -
stearyl-ACP[acyl-carrier-protein] transferase | CoA + Octadecanoyl-ACP (n-C18:0ACP) ⇌ acyl carrier protein + Stearoyl-CoA (n-C18:0CoA) | cytosol | 2.3.1.180 | g.1959.peg.476 | -
tetradecanoyl-ACP[acyl-carrier-protein] transferase | CoA + Myristoyl-ACP (n-C14:0ACP) ⇌ acyl carrier protein + Tetradecanoyl-CoA (n-C14:0CoA) | cytosol | 2.3.1.180 | g.1959.peg.476 | -
myristoyl-1-acylglycerol-3-phosphate O-acyltransferase | 1-tetradecanoyl-sn-glycerol 3-phosphate + Tetradecanoyl-CoA (n-C14:0CoA) → CoA + 1,2-ditetradecanoyl-sn-glycerol 3-phosphate | cytosol | 2.3.1.51 | g.1959.peg.1824 | -
CDP-diacylglycerol synthetase (n-C14:0) | CTP + H+ + 1,2-ditetradecanoyl-sn-glycerol 3-phosphate → CDP-1,2-ditetradecanoylglycerol + Diphosphate | cytosol | 2.7.7.41 | g.1959.peg.23 or g.1959.peg.18 | -
Phosphatidylglycerol synthase (n-C14:0) | CDP-1,2-ditetradecanoylglycerol + Glycerol 3-phosphate → CMP + H+ + Phosphatidylglycerophosphate (ditetradecanoyl, n-C14:0) | cytosol | 2.7.8.5 | g.1959.peg.118 | -
Phosphatidylserine syntase (n-C14:0) | CDP-1,2-ditetradecanoylglycerol + L-serine → CMP + H+ + phosphatidylserine (ditetradecanoyl, n-C14:0) | cytosol | 2.7.8.8 | g.1959.peg.1093 | -
Phosphatidylserine decarboxylase (n-C14:0) | H+ + phosphatidylserine (ditetradecanoyl, n-C14:0) → CO2 + phosphatidylethanolamine (ditetradecanoyl, n-C14:0) | cytosol | 4.1.1.65 | g.1959.peg.1243 | -
stearoyl-1-acylglycerol-3-phosphate O-acyltransferase | 1-octadecanoyl-sn-glycerol 3-phosphate + Stearoyl-CoA (n-C18:0CoA) → CoA + 1,2-dioctadecanoyl-sn-glycerol 3-phosphate | cytosol | 2.3.1.51 | g.1959.peg.1824 | -
CDP-diacylglycerol synthetase (n-C18:0) | CTP + H+ + 1,2-dioctadecanoyl-sn-glycerol 3-phosphate → CDP-1,2-dioctadecanoylglycerol + Diphosphate | cytosol | 2.7.7.41 | g.1959.peg.23 or g.1959.peg.18 | -
Phosphatidylglycerol synthase (n-C18:0) | CDP-1,2-dioctadecanoylglycerol + Glycerol 3-phosphate → CMP + H+ + Phosphatidylglycerophosphate (dioctadecanoyl, n-C18:0) | cytosol | 2.7.8.5 | g.1959.peg.118 | -
phosphatidylglycerol phosphate phosphatase (n-C18:0) | H2O + Phosphatidylglycerophosphate (dioctadecanoyl, n-C18:0) → Phosphatidylglycerol (dioctadecanoyl, n-C18:0) + phosphate | cytosol | 3.1.3.27 | - | -
stearoyl-cardiolipin synthase | 2 Phosphatidylglycerol (dioctadecanoyl, n-C18:0) ⇌ cardiolipin (tetraoctadecanoyl, n-C18:0) + Glycerol | cytosol | 2.7.8.- | g.1959.peg.1556 | -
myristoyl-cardiolipin synthase | 2 Phosphatidylglycerol (ditetradecanoyl, n-C14:0) ⇌ cardiolipin (tetratetradecanoyl, n-C14:0) + Glycerol | cytosol | 2.7.8.- | g.1959.peg.1556 | -
palmitoyl-cardiolipin synthase | 2 Phosphatidylglycerol (dihexadecanoyl, n-C16:0) ⇌ cardiolipin (tetrahexadecanoyl, n-C16:0) + Glycerol | cytosol | 2.7.8.- | g.1959.peg.1556 | -
anteisopentadecanoyl-cardiolipin synthase | 2 Phosphatidylglycerol (12-methyl-tetradecanoyl, anteiso-C15) ⇌ cardiolipin (12-methyl-tetradecanoyl, anteiso-C15) + Glycerol | cytosol | 2.7.8.- | g.1959.peg.1556 | -
anteisoheptadecanoyl-cardiolipin synthase | 2 Phosphatidylglycerol (14-methyl-hexadecanoyl, anteiso-C17) ⇌ cardiolipin (14-methyl-hexadecanoyl, anteiso-C17) + Glycerol | cytosol | 2.7.8.- | g.1959.peg.1556 | -
isotetradecanoyl-cardiolipin synthase | 2 Phosphatidylglycerol (12-methyltridecanoyl, iso-C14) ⇌ cardiolipin (12-methyl-tridecanoyl, iso-C14) + Glycerol | cytosol | 2.7.8.- | g.1959.peg.1556 | -
isopentadecanoyl-cardiolipin synthase | 2 Phosphatidylglycerol (13-methyltetradecanoyl, iso-C15) ⇌ cardiolipin (13-methyl-tetradecanoyl, iso-C15) + Glycerol | cytosol | 2.7.8.- | g.1959.peg.1556 | -
isohexadecanoyl-cardiolipin synthase | 2 Phosphatidylglycerol (14-methylpentadecanoyl, iso-C16) ⇌ cardiolipin (14-methyl-pentadecanoyl, iso-C16) + Glycerol | cytosol | 2.7.8.- | g.1959.peg.1556 | -
isoheptadecanoyl-cardiolipin synthase | 2 Phosphatidylglycerol (15-methyl-hexadecanoyl, iso-C17) ⇌ cardiolipin (15-methyl-hexadecanoyl, iso-C17) + Glycerol | cytosol | 2.7.8.- | g.1959.peg.1556 | -
Phosphatidylserine syntase (n-C18:0) | CDP-1,2-dioctadecanoylglycerol + L-serine → CMP + H+ + phosphatidylserine (dioctadecanoyl, n-C18:0) | cytosol | 2.7.8.8 | g.1959.peg.1093 | -
Phosphatidylserine decarboxylase (n-C18:0) | H+ + phosphatidylserine (dioctadecanoyl, n-C18:0) → CO2 + phosphatidylethanolamine (dioctadecanoyl, n-C18:0) | cytosol | 4.1.1.65 | g.1959.peg.1243 | -
palmitoyl-1-acylglycerol-3-phosphate O-acyltransferase | 1-hexadecanoyl-sn-glycerol 3-phosphate + Palmitoyl-CoA (n-C16:0CoA) → CoA + 1,2-dihexadecanoyl-sn-glycerol 3-phosphate | cytosol | 2.3.1.51 | g.1959.peg.1824 | -
CDP-diacylglycerol synthetase (n-C16:0) | CTP + H+ + 1,2-dihexadecanoyl-sn-glycerol 3-phosphate → CDP-1,2-dihexadecanoylglycerol + Diphosphate | cytosol | 2.7.7.41 | g.1959.peg.23 or g.1959.peg.18 | -
Phosphatidylglycerol synthase (n-C16:0) | CDP-1,2-dihexadecanoylglycerol + Glycerol 3-phosphate → CMP + H+ + Phosphatidylglycerophosphate (dihexadecanoyl, n-C16:0) | cytosol | 2.7.8.5 | g.1959.peg.118 | -
Phosphatidylserine syntase (n-C16:0) | CDP-1,2-dihexadecanoylglycerol + L-serine → CMP + H+ + phosphatidylserine (dihexadecanoyl, n-C16:0) | cytosol | 2.7.8.8 | g.1959.peg.1093 | -
Phosphatidylserine decarboxylase (n-C16:0) | H+ + phosphatidylserine (dihexadecanoyl, n-C16:0) → CO2 + phosphatidylethanolamine (dihexadecanoyl, n-C16:0) | cytosol | 4.1.1.65 | g.1959.peg.1243 | -
isotetradecanoyl-1-acylglycerol-3-phosphate O-acyltransferase | 1-isotetradecanoyl-sn-glycerol 3-phosphate (12-methyl-tridecanoyl, iso-C14) + fa1coa,Iso-C14:0 CoA Isotetradecanoyl-CoA → CoA + H+ + 1,2-diisotetradecanoyl-sn-glycerol 3-phosphate (12-methyl-tridecanoyl, iso-C14) | cytosol | 2.3.1.51 | g.1959.peg.1824 | -
isotetradecanoyl-phosphatidate cytidylyltransferase | CTP + H+ + 1,2-diisotetradecanoyl-sn-glycerol 3-phosphate (12-methyl-tridecanoyl, iso-C14) → CDP-1,2-diisotetradecanoylglycerol (12-methyl-tridecanoyl, iso-C14) + Diphosphate | cytosol | 2.7.7.41 | g.1959.peg.18 or g.1959.peg.23 | -
isotetradecanoyl-CDPdiacylglycerolsn-glycerol-3-phosphate 3-phosphatidyltransferase | CDP-1,2-diisotetradecanoylglycerol (12-methyl-tridecanoyl, iso-C14) + Glycerol 3-phosphate → CMP + H+ + Phosphatidylglycerophosphate (12-methyltridecanoyl, iso-C14) | cytosol | 2.7.8.5 | g.1959.peg.118 | -
isotetradecanoyl-CDPdiacylglycerol-serine O-phosphatidyltransferase | CDP-1,2-diisotetradecanoylglycerol (12-methyl-tridecanoyl, iso-C14) + L-serine → CMP + H+ + Phosphatidylserine (12-methyl-tridecanoyl, iso-C14) | cytosol | 2.7.8.8 | g.1959.peg.1093 | -
isotetradecanoyl-phosphatidylserine decarboxylase | H+ + Phosphatidylserine (12-methyl-tridecanoyl, iso-C14) → CO2 + Phosphatidylethanolamine (12-methyl-tridecanoyl, iso-C14) | cytosol | 4.1.1.65 | g.1959.peg.1243 | -
isopentadecanoyl-1-acylglycerol-3-phosphate O-acyltransferase | 1-isopentadecanoyl-sn-glycerol 3-phosphate (13-methyl-tetradecanoyl, iso-C15) + fa3coa,Iso-C15:0 CoA Isopentadecanoyl-CoA → CoA + H+ + 1,2-diisopentadecanoyl-sn-glycerol 3-phosphate (13-methyl-tetradecanoyl, iso-C15) | cytosol | 2.3.1.51 | g.1959.peg.1824 | -
isopentadecanoyl-phosphatidate cytidylyltransferase | CTP + H+ + 1,2-diisopentadecanoyl-sn-glycerol 3-phosphate (13-methyl-tetradecanoyl, iso-C15) → CDP-1,2-diisopentadecanoylglycerol (13-methyl-tetradecanoyl, iso-C15) + Diphosphate | cytosol | 2.7.7.41 | g.1959.peg.18 or g.1959.peg.23 | -
isopentadecanoyl-CDPdiacylglycerolsn-glycerol-3-phosphate 3-phosphatidyltransferase | CDP-1,2-diisopentadecanoylglycerol (13-methyl-tetradecanoyl, iso-C15) + Glycerol 3-phosphate → CMP + H+ + Phosphatidylglycerophosphate (13-methyltetradecanoyl, iso-C15) | cytosol | 2.7.8.5 | g.1959.peg.118 | -
isopentadecanoyl-CDPdiacylglycerol-serine O-phosphatidyltransferase | CDP-1,2-diisopentadecanoylglycerol (13-methyl-tetradecanoyl, iso-C15) + L-serine → CMP + H+ + Phosphatidylserine (13-methyl-tetradecanoyl, iso-C15) | cytosol | 2.7.8.8 | g.1959.peg.1093 | -
isopentadecanoyl-phosphatidylserine decarboxylase | H+ + Phosphatidylserine (13-methyl-tetradecanoyl, iso-C15) → CO2 + Phosphatidylethanolamine (13-methyl-tetradecanoyl, iso-C15) | cytosol | 4.1.1.65 | g.1959.peg.1243 | -
isoheptadecanoyl-1-acylglycerol-3-phosphate O-acyltransferase | 1-isoheptadecanoyl-sn-glycerol 3-phosphate (15-methyl-hexadecanoyl, iso-C17) + fa11coa, Iso-C17:0 CoA Isoheptadecanoyl-CoA → CoA + 1,2-diisoheptadecanoyl-sn-glycerol 3-phosphate (15-methyl-hexadecanoyl, iso-C17) | cytosol | 2.3.1.51 | g.1959.peg.1824 | -
isoheptadecanoyl-phosphatidate cytidylyltransferase | CTP + H+ + 1,2-diisoheptadecanoyl-sn-glycerol 3-phosphate (15-methyl-hexadecanoyl, iso-C17) → CDP-1,2-diisoheptadecanoylglycerol (15-methyl-hexadecanoyl, iso-C17) + Diphosphate | cytosol | 2.7.7.41 | g.1959.peg.18 or g.1959.peg.23 | -
isoheptadecanoyl-CDPdiacylglycerolsn-glycerol-3-phosphate 3-phosphatidyltransferase | CDP-1,2-diisoheptadecanoylglycerol (15-methyl-hexadecanoyl, iso-C17) + Glycerol 3-phosphate → CMP + H+ + Phosphatidylglycerophosphate (15-methyl-hexadecanoyl, iso-C17) | cytosol | 2.7.8.5 | g.1959.peg.118 | -
isoheptadecanoyl-Phosphatidylglycerophosphate phosphohydrolase | H2O + Phosphatidylglycerophosphate (15-methyl-hexadecanoyl, iso-C17) → Phosphatidylglycerol (15-methyl-hexadecanoyl, iso-C17) + phosphate | cytosol | 3.1.3.27 | - | -
isoheptadecanoyl-CDPdiacylglycerol-serine O-phosphatidyltransferase | CDP-1,2-diisoheptadecanoylglycerol (15-methyl-hexadecanoyl, iso-C17) + L-serine → CMP + H+ + Phosphatidylserine (15-methyl-hexadecanoyl, iso-C17) | cytosol | 2.7.8.8 | g.1959.peg.1093 | -
isoheptadecanoyl-phosphatidylserine decarboxylase | H+ + Phosphatidylserine (15-methyl-hexadecanoyl, iso-C17) → CO2 + Phosphatidylethanolamine (15-methyl-hexadecanoyl, iso-C17) | cytosol | 4.1.1.65 | g.1959.peg.1243 | -
isoheptadecanoyl-glycerol-3-phosphate O-acyltransferase | Glycerol 3-phosphate + fa11coa, Iso-C17:0 CoA Isoheptadecanoyl-CoA → 1-isoheptadecanoyl-sn-glycerol 3-phosphate (15-methyl-hexadecanoyl, iso-C17) + CoA | cytosol | 2.3.1.15 | - | -
isohexadecanoyl-1-acylglycerol-3-phosphate O-acyltransferase | 1-isohexadecanoyl-sn-glycerol 3-phosphate (14-methyl-pentadecanoyl, iso-C16) + fa6coa,Iso-C16:0 CoA Isohexadecanoyl-CoA → CoA + H+ + 1,2-diisohexadecanoyl-sn-glycerol 3-phosphate (14-methyl-pentadecanoyl, iso-C16) | cytosol | 2.3.1.51 | g.1959.peg.1824 | -
isohexadecanoyl-phosphatidate cytidylyltransferase | CTP + H+ + 1,2-diisohexadecanoyl-sn-glycerol 3-phosphate (14-methyl-pentadecanoyl, iso-C16) → CDP-1,2-diisohexadecanoylglycerol (14-methyl-pentadecanoyl, iso-C16) + Diphosphate | cytosol | 2.7.7.41 | g.1959.peg.18 or g.1959.peg.23 | -
isohexadecanoyl-CDPdiacylglycerolsn-glycerol-3-phosphate 3-phosphatidyltransferase | CDP-1,2-diisohexadecanoylglycerol (14-methyl-pentadecanoyl, iso-C16) + Glycerol 3-phosphate → CMP + H+ + Phosphatidylglycerophosphate (14-methylpentadecanoyl, iso-C16) | cytosol | 2.7.8.5 | g.1959.peg.118 | -
isohexadecanoyl-CDPdiacylglycerol-serine O-phosphatidyltransferase | CDP-1,2-diisohexadecanoylglycerol (14-methyl-pentadecanoyl, iso-C16) + L-serine → CMP + H+ + Phosphatidylserine (14-methyl-pentadecanoyl, iso-C16) | cytosol | 2.7.8.8 | g.1959.peg.1093 | -
isohexadecanoyl-phosphatidylserine decarboxylase | H+ + Phosphatidylserine (14-methyl-pentadecanoyl, iso-C16) → CO2 + Phosphatidylethanolamine (14-methyl-pentadecanoyl, iso-C16) | cytosol | 4.1.1.65 | g.1959.peg.1243 | -
anteisopentadecanoyl-1-acylglycerol-3-phosphate O-acyltransferase | 1-anteisopentadecanoyl-sn-glycerol 3-phosphate (12-methyl-tetradecanoyl, anteiso-C15) + fa4coa,Anteiso-C15:0 CoA Anteisopentadecanoyl-CoA → CoA + H+ + 1,2-dianteisopentadecanoyl-sn-glycerol 3-phosphate (12-methyl-tetradecanoyl, anteiso-C15) | cytosol | 2.3.1.51 | g.1959.peg.1824 | -
anteisopentadecanoyl-phosphatidate cytidylyltransferase | CTP + H+ + 1,2-dianteisopentadecanoyl-sn-glycerol 3-phosphate (12-methyl-tetradecanoyl, anteiso-C15) → CDP-1,2-dianteisopentadecanoylglycerol (12-methyl-tetradecanoyl, anteiso-C15) + Diphosphate | cytosol | 2.7.7.41 | g.1959.peg.18 or g.1959.peg.23 | -
anteisopentadecanoyl-CDPdiacylglycerolsn-glycerol-3-phosphate 3-phosphatidyltransferase | CDP-1,2-dianteisopentadecanoylglycerol (12-methyl-tetradecanoyl, anteiso-C15) + Glycerol 3-phosphate → CMP + H+ + Phosphatidylglycerophosphate (12-methyl-tetradecanoyl, anteiso-C15) | cytosol | 2.7.8.5 | g.1959.peg.118 | -
anteisopentadecanoyl-CDPdiacylglycerol-serine O-phosphatidyltransferase | CDP-1,2-dianteisopentadecanoylglycerol (12-methyl-tetradecanoyl, anteiso-C15) + L-serine → CMP + H+ + Phosphatidylserine (12-methyl-tetradecanoyl, anteiso-C15) | cytosol | 2.7.8.8 | g.1959.peg.1093 | -
anteisopentadecanoyl-phosphatidylserine decarboxylase | H+ + Phosphatidylserine (12-methyl-tetradecanoyl, anteiso-C15) → CO2 + Phosphatidylethanolamine (12-methyl-tetradecanoyl, anteiso-C15) | cytosol | 4.1.1.65 | g.1959.peg.1243 | -
anteisoheptadecanoyl-1-acylglycerol-3-phosphate O-acyltransferase | 1-anteisoheptadecanoyl-sn-glycerol 3-phosphate (14-methyl-hexadecanoyl, anteiso-C17) + fa12coa,Anteiso-C17:0 CoA Anteisoheptadecanoyl-CoA → CoA + 1,2-dianteisoheptadecanoyl-sn-glycerol 3-phosphate (14-methyl-hexadecanoyl, anteiso-C17) | cytosol | 2.3.1.51 | g.1959.peg.1824 | -
anteisoheptadecanoyl-phosphatidate cytidylyltransferase | CTP + H+ + 1,2-dianteisoheptadecanoyl-sn-glycerol 3-phosphate (14-methyl-hexadecanoyl, anteiso-C17) → CDP-1,2-dianteisoheptadecanoylglycerol (14-methyl-hexadecanoyl, anteiso-C17) + Diphosphate | cytosol | 2.7.7.41 | g.1959.peg.18 or g.1959.peg.23 | -
anteisoheptadecanoyl-CDPdiacylglycerolsn-glycerol-3-phosphate 3-phosphatidyltransferase | CDP-1,2-dianteisoheptadecanoylglycerol (14-methyl-hexadecanoyl, anteiso-C17) + Glycerol 3-phosphate → CMP + H+ + Phosphatidylglycerophosphate (14-methyl-hexadecanoyl, anteiso-C17) | cytosol | 2.7.8.5 | g.1959.peg.118 | -
anteisoheptadecanoyl-Phosphatidylglycerophosphate phosphohydrolase | H2O + Phosphatidylglycerophosphate (14-methyl-hexadecanoyl, anteiso-C17) → Phosphatidylglycerol (14-methyl-hexadecanoyl, anteiso-C17) + phosphate | cytosol | 3.1.3.27 | - | -
anteisoheptadecanoyl-CDPdiacylglycerol-serine O-phosphatidyltransferase | CDP-1,2-dianteisoheptadecanoylglycerol (14-methyl-hexadecanoyl, anteiso-C17) + L-serine → CMP + H+ + Phosphatidylserine (14-methyl-hexadecanoyl, anteiso-C17) | cytosol | 2.7.8.8 | g.1959.peg.1093 | -
anteisoheptadecanoyl-phosphatidylserine decarboxylase | H+ + Phosphatidylserine (14-methyl-hexadecanoyl, anteiso-C17) → CO2 + Phosphatidylethanolamine (14-methyl-hexadecanoyl, anteiso-C17) | cytosol | 4.1.1.65 | g.1959.peg.1243 | -
anteisoheptadecanoyl-glycerol-3-phosphate O-acyltransferase | fa12coa,Anteiso-C17:0 CoA Anteisoheptadecanoyl-CoA + Glycerol 3-phosphate → 1-anteisoheptadecanoyl-sn-glycerol 3-phosphate (14-methyl-hexadecanoyl, anteiso-C17) + CoA | cytosol | 2.3.1.15 | - | -
CDP-diacylglycerol synthetase (n-C12:0) | CTP + H+ + 1,2-didodecanoyl-sn-glycerol 3-phosphate → CDP-1,2-didodecanoylglycerol + Diphosphate | cytosol | 2.7.7.41 | g.1959.peg.18 or g.1959.peg.23 | -
Phosphatidylglycerol synthase (n-C12:0) | CDP-1,2-didodecanoylglycerol + Glycerol 3-phosphate → CMP + H+ + Phosphatidylglycerophosphate (didodecanoyl, n-C12:0) | cytosol | 2.7.8.5 | g.1959.peg.118 | -
Phosphatidylserine syntase (n-C12:0) | CDP-1,2-didodecanoylglycerol + L-serine → CMP + H+ + phosphatidylserine (didodecanoyl, n-C12:0) | cytosol | 2.7.8.8 | g.1959.peg.1093 | -
Phosphatidylserine decarboxylase (n-C12:0) | H+ + phosphatidylserine (didodecanoyl, n-C12:0) → CO2 + phosphatidylethanolamine (didodecanoyl, n-C12:0) | cytosol | 4.1.1.65 | g.1959.peg.1243 | -
1-tetradecanoyl-sn-glycerol 3-phosphate O-acyltransferase (n-C14:0) | 1-tetradecanoyl-sn-glycerol 3-phosphate + Myristoyl-ACP (n-C14:0ACP) → acyl carrier protein + 1,2-ditetradecanoyl-sn-glycerol 3-phosphate | cytosol | 2.3.1.51 | g.1959.peg.1824 | -
1-tetradec-7-enoyl-sn-glycerol 3-phosphate O-acyltransferase (n-C14:1) | 1-tetradec-7-enoyl-sn-glycerol 3-phosphate + cis-tetradec-7-enoyl-[acyl-carrier protein] (n-C14:1) → acyl carrier protein + 1,2-ditetradec-7-enoyl-sn-glycerol 3-phosphate | cytosol | 2.3.1.51 | g.1959.peg.1824 | -
CDP-diacylglycerol synthetase (n-C14:1) | CTP + H+ + 1,2-ditetradec-7-enoyl-sn-glycerol 3-phosphate → CDP-1,2-ditetradec-7-enoylglycerol + Diphosphate | cytosol | 2.7.7.41 | g.1959.peg.18 or g.1959.peg.23 | -
Phosphatidylglycerol synthase (n-C14:1) | CDP-1,2-ditetradec-7-enoylglycerol + Glycerol 3-phosphate → CMP + H+ + Phosphatidylglycerophosphate (ditetradec-7-enoyl, n-C14:1) | cytosol | 2.7.8.5 | g.1959.peg.118 | -
Phosphatidylserine syntase (n-C14:1) | CDP-1,2-ditetradec-7-enoylglycerol + L-serine → CMP + H+ + phosphatidylserine (ditetradec-7-enoyl, n-C14:1) | cytosol | 2.7.8.8 | g.1959.peg.1093 | -
Phosphatidylserine decarboxylase (n-C14:1) | H+ + phosphatidylserine (ditetradec-7-enoyl, n-C14:1) → CO2 + phosphatidylethanolamine (ditetradec-7-enoyl, n-C14:1) | cytosol | 4.1.1.65 | g.1959.peg.1243 | -
1-hexadecanoyl-sn-glycerol 3-phosphate O-acyltransferase (n-C16:0) | 1-hexadecanoyl-sn-glycerol 3-phosphate + Palmitoyl-ACP (n-C16:0ACP) → acyl carrier protein + 1,2-dihexadecanoyl-sn-glycerol 3-phosphate | cytosol | 2.3.1.51 | g.1959.peg.1824 | -
1-hexadec-7-enoyl-sn-glycerol 3-phosphate O-acyltransferase (n-C16:1) | 1-hexadec-9-enoyl-sn-glycerol 3-phosphate + cis-hexadec-9-enoyl-[acyl-carrier protein] (n-C16:1) → acyl carrier protein + 1,2-dihexadec-9-enoyl-sn-glycerol 3-phosphate | cytosol | 2.3.1.51 | g.1959.peg.1824 | -
CDP-diacylglycerol synthetase (n-C16:1) | CTP + H+ + 1,2-dihexadec-9-enoyl-sn-glycerol 3-phosphate → CDP-1,2-dihexadec-9-enoylglycerol + Diphosphate | cytosol | 2.7.7.41 | g.1959.peg.23 or g.1959.peg.18 | -
Phosphatidylglycerol synthase (n-C16:1) | CDP-1,2-dihexadec-9-enoylglycerol + Glycerol 3-phosphate → CMP + H+ + Phosphatidylglycerophosphate (dihexadec-9-enoyl, n-C16:1) | cytosol | 2.7.8.5 | g.1959.peg.118 | -
Phosphatidylserine syntase (n-C16:1) | CDP-1,2-dihexadec-9-enoylglycerol + L-serine → CMP + H+ + phosphatidylserine (dihexadec-9-enoyl, n-C16:1) | cytosol | 2.7.8.8 | g.1959.peg.1093 | -
Phosphatidylserine decarboxylase (n-C16:1) | H+ + phosphatidylserine (dihexadec-9-enoyl, n-C16:1) → CO2 + phosphatidylethanolamine (dihexadec-9enoyl, n-C16:1) | cytosol | 4.1.1.65 | g.1959.peg.1243 | -
1-octadec-7-enoyl-sn-glycerol 3-phosphate O-acyltransferase (n-C18:1) | 1-octadec-11-enoyl-sn-glycerol 3-phosphate + cis-octadec-11-enoyl-[acyl-carrier protein] (n-C18:1) → acyl carrier protein + 1,2-dioctadec-11-enoyl-sn-glycerol 3-phosphate | cytosol | 2.3.1.51 | g.1959.peg.1824 | -
CDP-diacylglycerol synthetase (n-C18:1) | CTP + H+ + 1,2-dioctadec-11-enoyl-sn-glycerol 3-phosphate → CDP-1,2-dioctadec-11-enoylglycerol + Diphosphate | cytosol | 2.7.7.41 | g.1959.peg.23 or g.1959.peg.18 | -
Phosphatidylglycerol synthase (n-C18:1) | CDP-1,2-dioctadec-11-enoylglycerol + Glycerol 3-phosphate → CMP + H+ + Phosphatidylglycerophosphate (dioctadec-11-enoyl, n-C18:1) | cytosol | 2.7.8.5 | g.1959.peg.118 | -
Phosphatidylserine syntase (n-C18:1) | CDP-1,2-dioctadec-11-enoylglycerol + L-serine → CMP + H+ + phosphatidylserine (dioctadec-11-enoyl, n-C18:1) | cytosol | 2.7.8.8 | g.1959.peg.1093 | -
Phosphatidylserine decarboxylase (n-C18:1) | H+ + phosphatidylserine (dioctadec-11-enoyl, n-C18:1) → CO2 + phosphatidylethanolamine (dioctadec-11-enoyl, n-C18:1) | cytosol | 4.1.1.65 | g.1959.peg.1243 | -
6-carboxyhexanoate-CoA ligase | ATP + CoA + Pimelate → AMP + Pimeloyl-CoA + Diphosphate | cytosol | 6.2.1.14 | - | -
diacylglycerol kinase (n-C12:0) | 1,2-Diacyl-sn-glycerol (didodecanoyl, n-C12:0) + ATP → ADP + H+ + 1,2-didodecanoyl-sn-glycerol 3-phosphate | cytosol | 2.7.1.107 | g.1959.peg.222 | -
diacylglycerol kinase (n-C14:0) | 1,2-Diacyl-sn-glycerol (ditetradecanoyl, n-C14:0) + ATP → ADP + H+ + 1,2-ditetradecanoyl-sn-glycerol 3-phosphate | cytosol | 2.7.1.107 | g.1959.peg.222 | -
diacylglycerol kinase (n-C14:1) | 1,2-Diacyl-sn-glycerol (ditetradec-7-enoyl, n-C14:1) + ATP → ADP + H+ + 1,2-ditetradec-7-enoyl-sn-glycerol 3-phosphate | cytosol | 2.7.1.107 | g.1959.peg.222 | -
diacylglycerol kinase (n-C16:0) | 1,2-Diacyl-sn-glycerol (dihexadecanoyl, n-C16:0) + ATP → ADP + H+ + 1,2-dihexadecanoyl-sn-glycerol 3-phosphate | cytosol | 2.7.1.107 | g.1959.peg.222 | -
diacylglycerol kinase (n-C16:1) | 1,2-Diacyl-sn-glycerol (dihexadec-9-enoyl, n-C16:1) + ATP → ADP + H+ + 1,2-dihexadec-9-enoyl-sn-glycerol 3-phosphate | cytosol | 2.7.1.107 | g.1959.peg.222 | -
diacylglycerol kinase (n-C18:0) | 1,2-Diacyl-sn-glycerol (dioctadecanoyl, n-C18:0) + ATP → ADP + H+ + 1,2-dioctadecanoyl-sn-glycerol 3-phosphate | cytosol | 2.7.1.107 | g.1959.peg.222 | -
diacylglycerol kinase (n-C18:1) | 1,2-Diacyl-sn-glycerol (dioctadec-11-enoyl, n-C18:1) + ATP → ADP + H+ + 1,2-dioctadec-11-enoyl-sn-glycerol 3-phosphate | cytosol | 2.7.1.107 | g.1959.peg.222 | -
Glycerophosphodiester Phosphodiesterase (Glycerophosphocholine) | sn-Glycero-3-phosphocholine + H2O → Choline + Glycerol 3-phosphate + H+ | cytosol | 3.1.4.2, 3.1.4.46 | g.1959.peg.289 | -
Choline Kinase | ATP + Choline → ADP + choline phosphate(1-) + H+ | cytosol | 2.7.1.32 | g.1959.peg.1141 | -
glycerol-3-phosphate acyltransferase (C18:0) | Glycerol 3-phosphate + Octadecanoyl-ACP (n-C18:0ACP) → 1-octadecanoyl-sn-glycerol 3-phosphate + acyl carrier protein | cytosol | 2.3.1.15 | - | -
1-octadecanoyl-sn-glycerol 3-phosphate O-acyltransferase (n-C18:0) | 1-octadecanoyl-sn-glycerol 3-phosphate + Octadecanoyl-ACP (n-C18:0ACP) → acyl carrier protein + 1,2-dioctadecanoyl-sn-glycerol 3-phosphate | cytosol | 2.3.1.51 | g.1959.peg.1824 | -
Glycerol-3-Phosphate Dehydrogenase (NAD) | Glycerol 3-phosphate + NAD+ ⇌ Dihydroxyacetone phosphate + H+ + NADH | cytosol | 1.1.1.94 | g.1959.peg.1642 or g.1959.peg.1642 | -
Alkaline Phosphatase | Dihydroxyacetone phosphate + H2O → glycerone + phosphate | cytosol | 3.1.3.1 | g.1959.peg.1444 | -
glycerol-3-phosphate dehydrogenase (NADP) | Glycerol 3-phosphate + NADP+ → Dihydroxyacetone phosphate + H+ + NADPH | cytosol | 1.1.1.94 | g.1959.peg.1642 or g.1959.peg.1642 | -
Glycerophosphodiester phosphodiesterase (Glycerophosphoethanolamine) | sn-Glycero-3-phosphoethanolamine + H2O → Ethanolamine + Glycerol 3-phosphate + H+ | cytosol | 3.1.4.46 | g.1959.peg.289 | -
Glycerophosphodiester phosphodiesterase (Glycerophosphoglycerol) | Glycerophosphoglycerol + H2O → Glycerol 3-phosphate + Glycerol + H+ | cytosol | 3.1.4.46 | g.1959.peg.289 | -
anteisoheptadecanoyl-Diacylglycerol kinase | 1,2-Dianteisoheptadecanoyl-sn-glycerol + ATP → ADP + H+ + 1,2-dianteisoheptadecanoyl-sn-glycerol 3-phosphate (14-methyl-hexadecanoyl, anteiso-C17) | cytosol | 2.7.1.107 | g.1959.peg.222 | -
anteisopentadecanoyl-Diacylglycerol kinase | 1,2-Dianteisopentadecanoyl-sn-glycerol + ATP → ADP + H+ + 1,2-dianteisopentadecanoyl-sn-glycerol 3-phosphate (12-methyl-tetradecanoyl, anteiso-C15) | cytosol | 2.7.1.107 | g.1959.peg.222 | -
isoheptadecanoyl-Diacylglycerol kinase | 1,2-Diisoheptadecanoyl-sn-glycerol + ATP → ADP + H+ + 1,2-diisoheptadecanoyl-sn-glycerol 3-phosphate (15-methyl-hexadecanoyl, iso-C17) | cytosol | 2.7.1.107 | g.1959.peg.222 | -
isohexadecanoyl-Diacylglycerol kinase | 1,2-Diisohexadecanoyl-sn-glycerol + ATP → ADP + H+ + 1,2-diisohexadecanoyl-sn-glycerol 3-phosphate (14-methyl-pentadecanoyl, iso-C16) | cytosol | 2.7.1.107 | g.1959.peg.222 | -
isopentadecanoyl-Diacylglycerol kinase | 1,2-Diisopentadecanoyl-sn-glycerol + ATP → ADP + H+ + 1,2-diisopentadecanoyl-sn-glycerol 3-phosphate (13-methyl-tetradecanoyl, iso-C15) | cytosol | 2.7.1.107 | g.1959.peg.222 | -
isotetradecanoyl-Diacylglycerol kinase | 1,2-Diisotetradecanoyl-sn-glycerol + ATP → ADP + H+ + 1,2-diisotetradecanoyl-sn-glycerol 3-phosphate (12-methyl-tridecanoyl, iso-C14) | cytosol | 2.7.1.107 | g.1959.peg.222 | -
Phosphoethanolamine Cytidyltransferase | CTP + O-phosphonatoethanaminium(1-) + H+ → CDP-ethanolamine(1-) + Diphosphate | cytosol | 2.7.7.14 | g.1959.peg.1160 | -

Genes: g.1959.peg.476, g.1959.peg.1824, g.1959.peg.1444, g.1959.peg.1141, g.1959.peg.1556, g.1959.peg.222, g.1959.peg.18, g.1959.peg.23, g.1959.peg.1642, g.1959.peg.289, g.1959.peg.1160, g.1959.peg.118, g.1959.peg.1243, g.1959.peg.1093

Subsystem: Glycerophospholipid metabolism